One subsystem of 263.91 (emmamglass/PATHGENN), a genome-scale metabolic model of Francisella tularensis: 5 reactions and 7 genes.
The model file names no subsystems; reactions are grouped by the subsystem or pathway that their identifiers have in BiGG, VMH, KEGG or MetaCyc, so a group may be only a fragment of its pathway.
The model names genes by KEGG entries, such as fto:X557_00085. These are probably homologs, not this organism's own genes.

reaction | equation | compartment | EC | gene rule | PMID
Acetate Kinase (Ec:2.7.2.1) | Acetate + ATP <-> Acetylphosphate + ADP | cytosol | 2.7.2.1, 2.7.2.15 | fto:X557_00085 or achr:C2U31_11105 | -
Acetyl-Coa:Phosphate Acetyltransferase | Phosphate + Acetyl-CoA <-> CoA + Acetylphosphate | cytosol | 2.3.1.8 | ftq:RO31_2085 or fto:X557_00090 | -
3-Sulfino-L-alanine carboxy-lyase | H+ + 3-Sulfinoalanine -> Hypotaurine + CO2 | cytosol | 4.1.1.15, 4.1.1.29 | ftl:FTL_1863 or ftw:FTW_0076 | -
3-Sulfo-L-Alanine Carboxy-Lyase (Taurine-Forming) | H+ + L-Cysteate -> CO2 + Taurine | cytosol | 4.1.1.-, 4.1.1.15, 4.1.1.29 | ftl:FTL_1863 or ftw:FTW_0076 | -
(5-L-Glutamyl)-Peptide:Taurine 5-Glutamyltransferase | (5-L-Glutamyl)-peptide + Taurine <-> 5-Glutamyl-taurine + Peptide | cytosol | 2.3.2.2 | fth:FTH_0767 | -

Genes: fto:X557_00085, achr:C2U31_11105, ftq:RO31_2085, fto:X557_00090, ftl:FTL_1863, ftw:FTW_0076, fth:FTH_0767

Subsystem: Taurine and hypotaurine metabolism